Vitamin B12 metabolism in Clostridium sp D5
Subsystem of AGORA2 Clostridium sp D5, a genome-scale metabolic model of Clostridium sp D5, version 2.01. It holds 25 reactions and 16 genes.

reaction | equation | compartment | EC | gene rule | PMID
CBIAT: Cobinamide adenyltransferase | ATP + Cobinamide + H+ <-> Adenosyl cobinamide + triphosphate(5-) | cytosol | 2.5.1.17 | HMPREF0240_RS07555 | -
ADCOBASr: adenosylcobinamide amidohydrolase | adenosyl-cobyric acid + 1-Aminopropan-2-ol <-> Adenosyl cobinamide + H2O | cytosol | 3.5.1.90 | HMPREF0240_RS14410 | -
ADOCBIK: Adenosyl cobinamide kinase | Adenosyl cobinamide + ATP -> Adenosyl cobinamide phosphate + ADP + H+ | cytosol | 2.7.1.156 | HMPREF0240_RS23830 | -
ACBIPGT: Adenosyl cobinamide phosphate guanyltransferase | Adenosyl cobinamide phosphate + GTP + H+ -> Adenosine-GDP-cobinamide + Diphosphate | cytosol | 2.7.1.156 | HMPREF0240_RS23830 | -
ADOCBLS: Adenosylcobalamin 5-phosphate synthase | Adenosine-GDP-cobinamide + N1-(alpha-D-ribosyl)-5,6-dimethylbenzimidazole -> Adenosylcobalamin + GMP + H+ | cytosol | 3.1.3.73 | HMPREF0240_RS07620 | -
ADOCBIK2: Adenosyl cobinamide kinase (GTP) | Adenosyl cobinamide + GTP -> Adenosyl cobinamide phosphate + GDP + H+ | cytosol | 2.7.1.156 | HMPREF0240_RS23830 | -
CBL2D: NADH cobIIalamin oxidoreductase | 2 Cob(I)alamin + H+ + NAD+ <-> 2 Cob(II)alamin + NADH | cytosol | 1.16.1.4 | HMPREF0240_RS13010 or HMPREF0240_RS21960 | -
CPC8MM: precorrin-8X methylmutase | cobalt-precorrin 8 <-> Cobyrinate | cytosol | 5.4.1.2 | HMPREF0240_RS07680 | -
CPPPGO2: Oxygen Independent coproporphyrinogen-III oxidase | 2 S-Adenosyl-L-methionine + Coproporphyrinogen III -> 2 CO2 + 2 5-Deoxyadenosine + 2 L-methionine + Protoporphyrinogen IX | cytosol | 1.3.99.22 | - | -
CYRDAAT: cob(I)yrinic acid a,c-diamide adenosyltransferase | ATP + Cob(I)yrinate a,c diamide + H+ -> Adenosyl cobyrinate diamide + triphosphate(5-) | cytosol | 2.5.1.17 | HMPREF0240_RS07555 | -
ADCYRS: adenosylcobyric acid synthase (glutamine-hydrolysing) | Adenosyl cobyrinate diamide + 4 ATP + 4 L-glutamine + 4 H2O -> adenosyl-cobyric acid + 4 ADP + 4 L-glutamate + 4 H+ + 4 phosphate | cytosol | 6.3.5.10 | HMPREF0240_RS07640 | -
ADCPS1: adenosylcobinamide-phosphate synthase | adenosyl-cobyric acid + 1-Aminopropan-2-ol + ATP -> Adenosyl cobinamide + ADP + H+ + phosphate | cytosol | 6.3.1.10 | HMPREF0240_RS07630 | -
ADCPS2: adenosylcobinamide-phosphate synthase | adenosyl-cobyric acid + D-1-Aminopropan-2-ol O-phosphate + ATP -> Adenosyl cobinamide phosphate + ADP + H+ + phosphate | cytosol | 6.3.1.10 | HMPREF0240_RS07630 | -
PC17M: precorrin-3B C17-methyltransferase | S-Adenosyl-L-methionine + Precorrin 3B -> S-Adenosyl-L-homocysteine + 3 H+ + Precorrin 4 | cytosol | 2.1.1.131 | HMPREF0240_RS07600 | -
P1CM: S adenosyl L methionine precorrin 1 C methyltransferase | S-Adenosyl-L-methionine + Precorrin 1 <-> S-Adenosyl-L-homocysteine + dihydrosirohydrochlorin | cytosol | - | HMPREF0240_RS07650 | -
UPP3MT3: S adenosyl L methionine uroporphyrinogen III C methyltransferase | S-Adenosyl-L-methionine + Uroporphyrinogen III <-> S-Adenosyl-L-homocysteine + H+ + Precorrin 1 | cytosol | - | HMPREF0240_RS07650 | -
PC20M: precorrin-2 C20-methyltransferase | S-Adenosyl-L-methionine + dihydrosirohydrochlorin -> S-Adenosyl-L-homocysteine + H+ + Precorrin 3 A | cytosol | 2.1.1.130 | HMPREF0240_RS07590 | -
PC11M: precorrin-4 C11-methyltransferase | S-Adenosyl-L-methionine + Precorrin 4 -> S-Adenosyl-L-homocysteine + H+ + Precorrin 5 | cytosol | 2.1.1.133 | HMPREF0240_RS07595 | -
PC8XM: precorrin-8X methylmutase | H+ + Precorrin 8 -> Hydrogenobyrinate | cytosol | 5.4.1.2 | HMPREF0240_RS07680 | -
RZ5PP: alpha-ribazole 5-phosphate phosphatase | N1-(5-Phospho-alpha-D-ribosyl)-5,6-dimethylbenzimidazole + H2O -> phosphate + N1-(alpha-D-ribosyl)-5,6-dimethylbenzimidazole | cytosol | 3.1.3.- | HMPREF0240_RS07625 | -
SHCHCC2: sirohydrochlorin cobaltochelatase, irreversible | Co2+ + sirohydrochlorin -> cobalt-precorrin 2 + H+ | cytosol | 4.99.1.3 | HMPREF0240_RS07580 | -
CPC2MT: precorrin-2 C20-methyltransferase | S-Adenosyl-L-methionine + cobalt-precorrin 2 -> S-Adenosyl-L-homocysteine + cobalt-precorrin 3 + H+ | cytosol | 2.1.1.130 | HMPREF0240_RS07590 | -
CPC3MT: precorrin-3B C17-methyltransferase | S-Adenosyl-L-methionine + cobalt-precorrin 3 -> S-Adenosyl-L-homocysteine + cobalt-precorrin 4 | cytosol | 2.1.1.131 | HMPREF0240_RS07600 | -
CPC4MT: precorrin-4 C11-methyltransferase | S-Adenosyl-L-methionine + cobalt-precorrin 4 -> S-Adenosyl-L-homocysteine + cobalt-precorrin 5 + H+ | cytosol | 2.1.1.133 | HMPREF0240_RS07595 | -
THRPD: threonine-phosphate decarboxylase | H+ + L-Threonine O-3-phosphate -> D-1-Aminopropan-2-ol O-phosphate + CO2 | cytosol | 4.1.1.81 | HMPREF0240_RS07635 | -

Genes: HMPREF0240_RS23830, HMPREF0240_RS14410, HMPREF0240_RS07630, HMPREF0240_RS07640, HMPREF0240_RS07620, HMPREF0240_RS07555, HMPREF0240_RS13010, HMPREF0240_RS21960, HMPREF0240_RS07590, HMPREF0240_RS07600, HMPREF0240_RS07595, HMPREF0240_RS07680, HMPREF0240_RS07650, HMPREF0240_RS07625, HMPREF0240_RS07580, HMPREF0240_RS07635